A KEGG organism pathway
Organism: Pseudonocardia sp. EC080625-04 (Prokaryotes > Bacteria > Actinomycetota > Pseudonocardia)
The steps and any description are KEGG's general ones. This genome's genes are matched to them by orthology.

## Reactions
- epsilon-Caprolactone => 6-Hydroxyhexanoic acid. epsilon-Caprolactone + H2O <=> 6-Hydroxyhexanoic acid (R03751, EC 3.1.1.17, 3.1.1.83). Catalysed by gluconolactonase: FRP1_02910; epsilon-lactone hydrolase: FRP1_01730.
- Adipyl-CoA => 5-Carboxy-2-pentenoyl-CoA. Adipyl-CoA + FAD <=> 5-Carboxy-2-pentenoyl-CoA + FADH2 (R06943, EC 1.3.99.-). Catalysed by acyl-CoA dehydrogenase: FRP1_07385.
- 5-Carboxy-2-pentenoyl-CoA => (3S)-3-Hydroxyadipyl-CoA. 5-Carboxy-2-pentenoyl-CoA + H2O <=> (3S)-3-Hydroxyadipyl-CoA (R06942, EC 4.2.1.17). Catalysed by enoyl-CoA hydratase: FRP1_01365, FRP1_03635, FRP1_10830; 3-hydroxyacyl-CoA dehydrogenase / enoyl-CoA hydratase / 3-hydroxybutyryl-CoA epimerase: FRP1_23370.
- (3S)-3-Hydroxyadipyl-CoA => 3-Oxoadipyl-CoA. (3S)-3-Hydroxyadipyl-CoA + NAD+ <=> 3-Oxoadipyl-CoA + NADH + H+ (R06941, EC 1.1.1.35). Catalysed by 3-hydroxyacyl-CoA dehydrogenase / enoyl-CoA hydratase / 3-hydroxybutyryl-CoA epimerase: FRP1_23370.
- Cyclohexane => Cyclohexanol. Cyclohexane + Oxygen + NADH + H+ <=> Cyclohexanol + NAD+ + H2O (R06945, EC 1.14.15.3). Catalysed by alkane 1-monooxygenase: FRP1_16935.

The pathway described above: Caprolactam degradation - Pseudonocardia sp. EC080625-04
KEGG pathway psee00930
Class: Metabolism > Xenobiotics biodegradation and metabolism
